Inositol phosphate metabolism in Rhodococcus erythropolis PR4
Subsystem of AGORA2 Rhodococcus erythropolis PR4, a genome-scale metabolic model of Rhodococcus erythropolis PR4, version 2.01. It holds 11 reactions and 12 genes.

- 1D-myo-inositol 1-phosphate(2-) ⇌ D-Glucose 6-phosphate in the cytosol. Myo-inositol-1-phosphate isomerase (EC 5.5.1.4), encoded by g.461.peg.6329. MetaNetX MNXR69445.
- H2O + 1D-myo-inositol 1-phosphate(2-) → myo-inositol + phosphate in the cytosol. Myo-Inositol 1-Phosphatase (EC 3.1.3.25), encoded by g.461.peg.2908. Rhea 27673; KEGG R01185; MetaNetX MNXR101570.
- myo-inositol + NAD+ → 2-Inosose + H+ + NADH in the cytosol. inositol 2 dehydrogenase (EC 1.1.1.18), encoded by g.461.peg.1595 or g.461.peg.1746 or g.461.peg.1978 or g.461.peg.1496. MetaNetX MNXR3109.
- 2-Inosose → D-2,3-Diketo 4-deoxy-epi-inositol + H2O in the cytosol. 2-Inosose dehydratase (EC 4.2.1.44), encoded by g.461.peg.1912 or g.461.peg.1488. MetaNetX MNXR73960.
- D-2,3-Diketo 4-deoxy-epi-inositol + H2O → 2-deoxy-5-keto-D-gluconic acid + H+ in the cytosol. D-2,3-Diketo 4-deoxy-epi-inositol dehydratase (EC 3.7.1), encoded by g.461.peg.1558. MetaNetX MNXR87216.
- 5-Deoxy glucuronic acid ⇌ 2-deoxy-5-keto-D-gluconic acid in the cytosol. 5-deoxy-glucuronate isomerase (EC 5.3.1.-) (EC 5.3.1.30), encoded by g.461.peg.1240. MetaNetX MNXR18179.
- ATP + 2-deoxy-5-keto-D-gluconic acid → ADP + 6-phosphonato-5-dehydro-2-deoxy-D-gluconate(3-) + H+ in the cytosol. 2-Deoxy-5-Keto-D-gluconate kinase (EC 2.7.1.92), encoded by g.461.peg.1240 and g.461.peg.1828. MetaNetX MNXR8291.
- 6-phosphonato-5-dehydro-2-deoxy-D-gluconate(3-) → Dihydroxyacetone phosphate + 3-oxopropanoate in the cytosol. 2-Deoxy-5-keto-D-gluconate 6-phosphate aldolase (EC 4.1.2.29), encoded by g.461.peg.1955. MetaNetX MNXR7164.
- D-2,3-Diketo 4-deoxy-epi-inositol + H2O → 5-Deoxy glucuronic acid + H+ in the cytosol. D-2,3-Dikety 4-deoxy-epi-inisitol dehydratase (EC 3.7.1.22), encoded by g.461.peg.1558. MetaNetX MNXR75503.
- H2O + 1D-myo-inositol 3-phosphate(2-) → myo-inositol + phosphate in the cytosol. Myo-Inositol 3-Phosphatase (EC 3.1.3.25), encoded by g.461.peg.2908. Rhea 30742; KEGG R01187; MetaNetX MNXR101574.
- H2O + 1D-myo-inositol 4-phosphate(2-) → myo-inositol + phosphate in the cytosol. Myo-Inositol 4-Phosphatase (EC 3.1.3.25), encoded by g.461.peg.2908. Rhea 30738; KEGG R01186; MetaNetX MNXR101579.